Glycolysis / Gluconeogenesis in an organism or community that the file does not name
Subsystem of SRR9205586.asm1 (Gibbons-Lab/2021_microbiome_course_data), a genome-scale metabolic model of an organism or community that the file does not name. It holds 29 reactions and 47 genes.
The model file names no subsystems; reactions are grouped by the subsystem or pathway that their identifiers have in BiGG, VMH, KEGG or MetaCyc, so a group may be only a fragment of its pathway.

1. Alcohol dehydrogenase (ethanol, NADP) (ALCD2y), EC 1.1.1.1, 1.1.1.184, 1.1.1.2, 1.1.1.21, 1.1.1.71
   Ethanol + NADP+ <=> Acetaldehyde + H+ + NADPH  (cytosol)
   Genes: k141_31_89

2. Enolase (ENO), EC 4.2.1.11
   D-Glycerate 2-phosphate <=> H2O + Phosphoenolpyruvate  (cytosol)
   Genes: k141_47_107

3. Pyruvate kinase (PYK), EC 2.7.1.40
   ADP + H+ + Phosphoenolpyruvate => ATP + Pyruvate  (cytosol)
   Genes: k141_58_238 or k141_62_412

4. L-lactate dehydrogenase (LDH_L), EC 1.1.1.27
   L-Lactate + NAD+ <=> H+ + NADH + Pyruvate  (cytosol)
   Genes: k141_30_239

5. Pyruvate dehydrogenase (PDH), EC 1.2.1.51, 1.2.4.1, 1.8.1.4, 2.3.1.12
   CoA + NAD+ + Pyruvate => Acetyl-CoA + CO2 + NADH  (cytosol)
   Genes: k141_39_31 or k141_88_202 or (k141_39_31 and k141_88_202) or (k141_39_32 and k141_88_202) or (k141_39_29 and k141_39_31 and k141_39_32) or (k141_39_31 and k141_39_32 and k141_86_57) or (k141_39_31 and k141_39_32 and k141_88_202)

6. Pyruvate-ferredoxin oxidoreductase (POR_syn), EC 1.2.7.1, 1.2.7.11
   CoA + 2 Oxidized ferredoxin + Pyruvate => Acetyl-CoA + CO2 + 2 Reduced ferredoxin + H+  (cytosol)
   Genes: k141_32_3 or (k141_32_3 and k141_39_42 and k141_39_43 and k141_39_45)

7. Glucose-1-phosphatase (G1PP), EC 3.1.3.10
   D-Glucose 1-phosphate + H2O => D-Glucose + Phosphate  (cytosol)
   Genes: k141_50_58 or k141_62_420

8. Aldose 1-epimerase (glucose) (GALM1)
   D-Glucose (glc__bD_c) <=> D-Glucose (glc__D_c)  (cytosol)
   Genes: k141_5_26

9. GalMr_2
   Alpha D-glucose <=> D-Glucose  (cytosol)
   Genes: k141_96_71

10. Hexokinase (D-glucose:ATP) (HEX1), EC 2.7.1.1, 2.7.1.2
   ATP + D-Glucose => ADP + D-Glucose 6-phosphate + H+  (cytosol)
   Genes: k141_47_28 or k141_71_116 or k141_88_60

11. Glucose-6-phosphate phosphatase (G6PP), EC 3.1.3.58, 3.1.3.9
   D-Glucose 6-phosphate + H2O => D-Glucose + Phosphate  (cytosol)
   Genes: k141_70_36

12. Glucose-6-phosphate isomerase (PGI), EC 5.3.1.9
   D-Glucose 6-phosphate <=> D-Fructose 6-phosphate  (cytosol)
   Genes: k141_78_282

13. Fructose 6-phosphate aldolase (F6PA), EC 4.1.2
   D-Fructose 6-phosphate <=> Dihydroxyacetone + Glyceraldehyde 3-phosphate  (cytosol)
   Genes: k141_106_92

14. Fructose-bisphosphate aldolase (FBA), EC 4.1.2.13
   D-Fructose 1,6-bisphosphate <=> Dihydroxyacetone phosphate + Glyceraldehyde 3-phosphate  (cytosol)
   Genes: k141_106_38 or k141_78_58

15. Triose-phosphate isomerase (TPI), EC 5.3.1.1
   Dihydroxyacetone phosphate <=> Glyceraldehyde 3-phosphate  (cytosol)
   Genes: k141_106_60 or k141_30_217

16. Glyceraldehyde-3-phosphate dehydrogenase (GAPD), EC 1.2.1.12, 1.2.1.59
   Glyceraldehyde 3-phosphate + NAD+ + Phosphate <=> 3-Phospho-D-glyceroyl phosphate + H+ + NADH  (cytosol)
   Genes: k141_42_28

17. Phosphoglycerate kinase (PGK), EC 2.7.2.3
   3-Phospho-D-glycerate + ATP <=> 3-Phospho-D-glyceroyl phosphate + ADP  (cytosol)
   Genes: k141_106_60

18. Glucose 6 phosphate isomerase (G6PI3), EC 5.3.1.9
   Beta D glucose 6 phosphate <=> D-Fructose 6-phosphate  (cytosol)
   Genes: k141_78_282

19. Phosphofructokinase (PFK), EC 2.7.1.11
   ATP + D-Fructose 6-phosphate => ADP + D-Fructose 1,6-bisphosphate + H+  (cytosol)
   Genes: k141_28_128 or k141_39_27 or k141_62_414 or k141_78_54 or (k141_28_128 and k141_78_54)

20. Fructose-bisphosphatase (FBP), EC 3.1.3.11
   D-Fructose 1,6-bisphosphate + H2O => D-Fructose 6-phosphate + Phosphate  (cytosol)
   Genes: k141_58_333 or k141_62_420 or k141_85_16

21. Glucose-6-phosphateisomerase,glycosome (PGI1c)
   Alpha-D-glucose 6 phosphate <=> D-Fructose 6-phosphate  (cytosol)
   Genes: k141_78_282

22. Glycine-cleavage complex (GCCc), EC 1.8.1.4
   Dihydrolipolprotein H2S2X + NAD+ => H+ + Lipoylprotein S2X + NADH  (cytosol)
   Genes: k141_86_57 or k141_88_202 or (k141_85_97 and k141_88_202 and k141_88_80)

23. Glucose-1-phosphate adenylyltransferase (GLGC), EC 2.7.7.27
   ATP + D-Glucose 1-phosphate + H+ => ADPglucose + Diphosphate  (cytosol)
   Genes: k141_106_95 or k141_28_7 or k141_5_61

24. Glucokinase/hexokinase (glc-A) (GLUKA_1)
   ATP + Alpha D-glucose => ADP + Alpha-D-glucose 6 phosphate + H+  (cytosol)
   Genes: k141_47_28

25. Phosphoglucomutase (PGCM), EC 5.4.2.2, 5.4.2.5
   D-Glucose 1-phosphate <=> Alpha-D-glucose 6 phosphate  (cytosol)
   Genes: k141_58_28

26. Phosphoenolpyruvate carboxykinase (GTP) (PEPCK_re), EC 4.1.1.32
   GTP + Oxaloacetate => CO2 + GDP + Phosphoenolpyruvate  (cytosol)
   Genes: k141_58_358

27. Phosphoglycerate mutase (PGM), EC 5.4.2.1, 5.4.2.11, 5.4.2.12
   D-Glycerate 2-phosphate <=> 3-Phospho-D-glycerate  (cytosol)
   Genes: k141_106_90 or k141_62_342 or k141_78_57 or k141_78_7

28. 1,4-alpha-glucan branching enzyme (glycogen -> bglycogen) (GLBRAN2), EC 2.4.1.18
   Glycogen C6H10O5 => Branching glycogen  (cytosol)
   Genes: k141_0_170

29. Glycogen debranching enzyme (bglycogen -> glycogen) (GLDBRAN2), EC 2.4.1.18
   Branching glycogen => Glycogen C6H10O5  (cytosol)